Chlorocyclohexane and chlorobenzene degradation in Yersinia pseudotuberculosis serotype IB (strain PB1/+)
Subsystem of Path2Models BMID000000140483, a genome-scale metabolic model of Yersinia pseudotuberculosis serotype IB (strain PB1/+). It holds 7 reactions and 3 genes.
The model assigns no subsystems; reactions are grouped by the KEGG pathway of their KEGG reaction, so a group may be only a fragment of its pathway. Arrows are two-way because the pipeline did not curate directions.

- H2O + trans-dienelactone <-> H(+) + maleylacetate in the intracellular. 4-carboxymethylenebut-2-en-4-olide lactonohydrolase (EC 3.1.1.45), encoded by YPTS_0265 or MetaCyc_GHIH_358_MONOMER.
- H2O + 4-carboxylatomethylenebut-2-en-4-olide <-> H(+) + maleylacetate in the intracellular. 4-Carboxymethylenebut-2-en-4-olide lactonohydrolase (EC 3.1.1.45), encoded by YPTS_0265 or MetaCyc_GHIH_358_MONOMER.
- H2O + 2,5-dichloro-trans-dienelactone <-> H(+) + 2,5-dichloro-4-oxohex-2-enedioate(2-) in the intracellular. 4-carboxymethylenebut-2-en-4-olide lactonohydrolase (EC 3.1.1.45), encoded by YPTS_0265.
- H(+) + NADH(2-) + benzene + dioxygen <-> cis-1,2-dihydrobenzene-1,2-diol + NAD(+) in the intracellular. benzene,NADH:oxygene 1,2-oxidoreductase (EC 1.14.12.3), encoded by YPTS_3332.
- H2O + cis-2-chloro-4-carboxylatomethylenebut-2-en-1,4-olide <-> H(+) + 2-chloromaleylacetate in the intracellular. R05511 (EC 3.1.1.45), encoded by YPTS_0265.
- H2O + protoanemonin <-> H(+) + cis-Acetylacrylate in the intracellular. Protoanemonin lactonohydrolase (EC 3.1.1.45), encoded by YPTS_0265.
- H2O + 2,3,5-Trichlorodienelactone <-> H(+) + 2,3,5-trichloromaleylacetic acid in the intracellular. 2,3,5-trichlorodienelactone lactonohydrolase (EC 3.1.1.45), encoded by YPTS_0265.

Genes: YPTS_0265, MetaCyc_GHIH_358_MONOMER, YPTS_3332